One subsystem of AGORA2 Staphylococcus caprae C87, a genome-scale metabolic model of Staphylococcus caprae C87, version 2.01: 5 reactions and 5 genes.

reaction | equation | compartment | EC | gene rule | PMID
beta-fructofuranosidase | H2O + Sucrose 6-phosphate → D-Fructose + D-Glucose 6-phosphate | cytosol | 3.2.1.26 | g.1456.peg.681 | -
3 phospho D glyceroyl phosphate alpha D glucose 1 phosphate 6 phosphotransferase | 3-Phospho-D-glyceroyl phosphate + D-Glucose 1-phosphate ⇌ 3-Phospho-D-glycerate + Alpha-D-Glucose 1,6-bisphosphate | cytosol | - | g.1456.peg.722 | -
Alpha-Glucosidase | H2O + Maltose → 2 D-glucose | cytosol | 3.2.1.20 | g.1456.peg.2225 | -
maltose O-acetyltransferase | Acetyl-CoA + Maltose ⇌ Acetyl-maltose + CoA | cytosol | 2.3.1.79 | g.1456.peg.1118 or g.1456.peg.1635 | -
trehalose-6-phosphate hydrolase | H2O + alpha,alpha-Trehalose 6-phosphate → D-Glucose 6-phosphate + D-glucose | cytosol | 3.2.1.93 | - | -

Subsystem: Starch and sucrose metabolism